SRR9205575.asm1 (Gibbons-Lab/2021_microbiome_course_data): Lipids
Organism: an organism or community that the file does not name
6 reactions and 8 genes.
The model file names no subsystems; reactions are grouped by the subsystem or pathway that their identifiers have in BiGG, VMH, KEGG or MetaCyc, so a group may be only a fragment of its pathway.

- Decanoyl CoA + NAD+ ⇌ Trans-Dec-2-enoyl-CoA + H+ + NADH in the cytosol. Acyl CoA dehydrogenase  decanoyl CoA (EC 1.3.99.3), encoded by k141_69_17.
- Dodecanoyl CoA n C120CoA + NAD+ ⇌ H+ + NADH + Trans Dodec 2 enoyl CoA in the cytosol. Acyl CoA dehydrogenase  dodecanoyl CoA, encoded by k141_69_17.
- (S)-3-Hydroxydodecanoyl-CoA ⇌ H2O + Trans Dodec 2 enoyl CoA in the cytosol. 3 hydroxyacyl CoA dehydratase  3 hydroxydodecanoyl CoA (EC 4.2.1.17, 4.2.1.74), encoded by k141_24_252.
- NAD+ + Palmitoyl-CoA (n-C16:0CoA) ⇌ H+ + Trans-Hexadec-2-enoyl-CoA + NADH in the cytosol. Acyl-CoA dehydrogenase (hexadecanoyl-CoA), encoded by k141_69_17.
- S 3 Hydroxybutyryl CoA ⇌ Crotonoyl-CoA + H2O in the cytosol. 3 hydroxyacyl CoA dehydratase  3 hydroxybutanoyl CoA (EC 4.2.1.150, 4.2.1.17, 4.2.1.55), encoded by k141_24_252.
- Acetyl-CoA + 17 H+ + 6 Malonyl CoA + 12 NADPH → 6 CO2 + 7 CoA + 5 H2O + 12 NADP+ + Tetradecanoate (n-C14:0) in the cytosol. B-ketoacyl synthetase (n-C14:0) (EC 2.3.1.41), encoded by (k141_41_26 and k141_47_171 and k141_68_275 and k141_92_301) or (k141_16_3 and k141_47_171 and k141_61_90 and k141_68_275 and k141_92_301).

Genes: k141_69_17, k141_24_252, k141_41_26, k141_47_171, k141_68_275, k141_92_301, k141_16_3, k141_61_90